Glycerophospholipid metabolism in Acidaminococcus intestini RyC-MR95
Subsystem of panAcidaminococcus_intestini (opencobra/cobratoolbox), a genome-scale metabolic model of Acidaminococcus intestini RyC-MR95. It holds 94 reactions and 10 genes.

reaction | equation | compartment | EC | gene rule | PMID
AHCYSNS: S-adenosylhomocysteine nucleosidase | S-Adenosyl-L-homocysteine + H2O => Adenine + S-Ribosyl-L-homocysteine | cytosol | 3.2.2.9 | - | -
AIHPDCOATA: 14-methyl-hexa-decanoyl-ACP[acyl-carrier-protein] transferase | 14-methyl-hexa-decanoyl-ACP + CoA <=> acyl carrier protein + fa12coa,Anteiso-C17:0 CoA Anteisoheptadecanoyl-CoA | cytosol | - | 568816.8.peg.1604 | -
2MBCOATA: 2-methylbutanoyl-CoA[acyl-carrier-protein] transferase | 2-methylbutanoyl-CoA(4-) + acyl carrier protein <=> 2-methylbutanoyl-ACP,2-methylbutyryl-ACP + CoA | cytosol | - | 568816.8.peg.1604 | -
AIPDCOATA: 12-methyl-tetra-decanoyl-ACP[acyl-carrier-protein] transferase | 12-methyl-tetra-decanoyl-ACP + CoA <=> acyl carrier protein + fa4coa,Anteiso-C15:0 CoA Anteisopentadecanoyl-CoA | cytosol | - | 568816.8.peg.1604 | -
IBCOATA: 2-methylpropionyl-CoA[acyl-carrier-protein] transferase | acyl carrier protein + isobutyryl-CoA(4-) <=> 2-methylpropionyl-ACP,isobutyryl-ACP + CoA | cytosol | - | 568816.8.peg.1604 | -
IHDCOATA: 14-methyl-pentadecanoyl-ACP[acyl-carrier-protein] transferase | 14-methyl-pentadecanoyl-ACP + CoA <=> acyl carrier protein + fa6coa,Iso-C16:0 CoA Isohexadecanoyl-CoA | cytosol | - | 568816.8.peg.1604 | -
IHPDCOATA: 15-methyl-hexa-decanoyl-ACP[acyl-carrier-protein] transferase | 15-methyl-hexa-decanoyl-ACP + CoA <=> acyl carrier protein + fa11coa, Iso-C17:0 CoA Isoheptadecanoyl-CoA | cytosol | - | 568816.8.peg.1604 | -
IPDCOATA: 13-methyl-tetra-decanoyl-ACP[acyl-carrier-protein] transferase | 13-methyl-tetra-decanoyl-ACP + CoA <=> acyl carrier protein + fa3coa,Iso-C15:0 CoA Isopentadecanoyl-CoA | cytosol | - | 568816.8.peg.1604 | -
ITDCOATA: 12-methyl-tridecanoyl-ACP[acyl-carrier-protein] transferase | 12-methyl-tridecanoyl-ACP + CoA <=> acyl carrier protein + fa1coa,Iso-C14:0 CoA Isotetradecanoyl-CoA | cytosol | - | 568816.8.peg.1604 | -
IVCOATA: 3-methylbutanoyl-CoA[acyl-carrier-protein] transferase | acyl carrier protein + Isovaleryl-CoA <=> 3-methylbutanoyl-ACP,isovaleryl-ACP + CoA | cytosol | - | 568816.8.peg.1604 | -
PMTCOATA: hexadecanoyl-ACP[acyl-carrier-protein] transferase | CoA + Palmitoyl-ACP (n-C16:0ACP) <=> acyl carrier protein + Palmitoyl-CoA (n-C16:0CoA) | cytosol | - | 568816.8.peg.1604 | -
STCOATA: stearyl-ACP[acyl-carrier-protein] transferase | CoA + Octadecanoyl-ACP (n-C18:0ACP) <=> acyl carrier protein + Stearoyl-CoA (n-C18:0CoA) | cytosol | - | 568816.8.peg.1604 | -
TDCOATA: tetradecanoyl-ACP[acyl-carrier-protein] transferase | CoA + Myristoyl-ACP (n-C14:0ACP) <=> acyl carrier protein + Tetradecanoyl-CoA (n-C14:0CoA) | cytosol | - | 568816.8.peg.1604 | -
ACOAAGPAT140: myristoyl-1-acylglycerol-3-phosphate O-acyltransferase | 1-tetradecanoyl-sn-glycerol 3-phosphate + Tetradecanoyl-CoA (n-C14:0CoA) => CoA + 1,2-ditetradecanoyl-sn-glycerol 3-phosphate | cytosol | - | 568816.8.peg.1148 | -
DASYN140: CDP-diacylglycerol synthetase (n-C14:0) | CTP + H+ + 1,2-ditetradecanoyl-sn-glycerol 3-phosphate => CDP-1,2-ditetradecanoylglycerol + Diphosphate | cytosol | 2.7.7.41 | 568816.8.peg.1589 | -
PSSA140: Phosphatidylserine syntase (n-C14:0) | CDP-1,2-ditetradecanoylglycerol + L-serine => CMP + H+ + phosphatidylserine (ditetradecanoyl, n-C14:0) | cytosol | - | 568816.8.peg.1136 | -
PSD140: Phosphatidylserine decarboxylase (n-C14:0) | H+ + phosphatidylserine (ditetradecanoyl, n-C14:0) => CO2 + phosphatidylethanolamine (ditetradecanoyl, n-C14:0) | cytosol | - | 568816.8.peg.1137 | -
ACOAAGPAT180: stearoyl-1-acylglycerol-3-phosphate O-acyltransferase | 1-octadecanoyl-sn-glycerol 3-phosphate + Stearoyl-CoA (n-C18:0CoA) => CoA + 1,2-dioctadecanoyl-sn-glycerol 3-phosphate | cytosol | - | 568816.8.peg.1148 | -
DASYN180: CDP-diacylglycerol synthetase (n-C18:0) | CTP + H+ + 1,2-dioctadecanoyl-sn-glycerol 3-phosphate => CDP-1,2-dioctadecanoylglycerol + Diphosphate | cytosol | 2.7.7.41 | 568816.8.peg.1589 | -
PGSA180: Phosphatidylglycerol synthase (n-C18:0) | CDP-1,2-dioctadecanoylglycerol + Glycerol 3-phosphate => CMP + H+ + Phosphatidylglycerophosphate (dioctadecanoyl, n-C18:0) | cytosol | 2.7.8.5 | - | -
PGPP180: phosphatidylglycerol phosphate phosphatase (n-C18:0) | H2O + Phosphatidylglycerophosphate (dioctadecanoyl, n-C18:0) => Phosphatidylglycerol (dioctadecanoyl, n-C18:0) + phosphate | cytosol | 3.1.3.27 | - | -
CLPNS180: stearoyl-cardiolipin synthase | 2 Phosphatidylglycerol (dioctadecanoyl, n-C18:0) <=> cardiolipin (tetraoctadecanoyl, n-C18:0) + Glycerol | cytosol | - | - | -
CLPNSAI17: anteisoheptadecanoyl-cardiolipin synthase | 2 Phosphatidylglycerol (14-methyl-hexadecanoyl, anteiso-C17) <=> cardiolipin (14-methyl-hexadecanoyl, anteiso-C17) + Glycerol | cytosol | - | - | -
CLPNSI17: isoheptadecanoyl-cardiolipin synthase | 2 Phosphatidylglycerol (15-methyl-hexadecanoyl, iso-C17) <=> cardiolipin (15-methyl-hexadecanoyl, iso-C17) + Glycerol | cytosol | - | - | -
PSSA180: Phosphatidylserine syntase (n-C18:0) | CDP-1,2-dioctadecanoylglycerol + L-serine => CMP + H+ + phosphatidylserine (dioctadecanoyl, n-C18:0) | cytosol | 2.7.8.8 | 568816.8.peg.1136 | -
PSD180: Phosphatidylserine decarboxylase (n-C18:0) | H+ + phosphatidylserine (dioctadecanoyl, n-C18:0) => CO2 + phosphatidylethanolamine (dioctadecanoyl, n-C18:0) | cytosol | 4.1.1.65 | 568816.8.peg.1137 | -
ACOAAGPAT160: palmitoyl-1-acylglycerol-3-phosphate O-acyltransferase | 1-hexadecanoyl-sn-glycerol 3-phosphate + Palmitoyl-CoA (n-C16:0CoA) => CoA + 1,2-dihexadecanoyl-sn-glycerol 3-phosphate | cytosol | - | 568816.8.peg.1148 | -
DASYN160: CDP-diacylglycerol synthetase (n-C16:0) | CTP + H+ + 1,2-dihexadecanoyl-sn-glycerol 3-phosphate => CDP-1,2-dihexadecanoylglycerol + Diphosphate | cytosol | 2.7.7.41 | 568816.8.peg.1589 | -
PSSA160: Phosphatidylserine syntase (n-C16:0) | CDP-1,2-dihexadecanoylglycerol + L-serine => CMP + H+ + phosphatidylserine (dihexadecanoyl, n-C16:0) | cytosol | 2.7.8.8 | 568816.8.peg.1136 | -
PSD160: Phosphatidylserine decarboxylase (n-C16:0) | H+ + phosphatidylserine (dihexadecanoyl, n-C16:0) => CO2 + phosphatidylethanolamine (dihexadecanoyl, n-C16:0) | cytosol | 4.1.1.65 | 568816.8.peg.1137 | -
ACOAAGPATI14: isotetradecanoyl-1-acylglycerol-3-phosphate O-acyltransferase | 1-isotetradecanoyl-sn-glycerol 3-phosphate (12-methyl-tridecanoyl, iso-C14) + fa1coa,Iso-C14:0 CoA Isotetradecanoyl-CoA => CoA + H+ + 1,2-diisotetradecanoyl-sn-glycerol 3-phosphate (12-methyl-tridecanoyl, iso-C14) | cytosol | - | 568816.8.peg.1148 | -
DASYNI14: isotetradecanoyl-phosphatidate cytidylyltransferase | CTP + H+ + 1,2-diisotetradecanoyl-sn-glycerol 3-phosphate (12-methyl-tridecanoyl, iso-C14) => CDP-1,2-diisotetradecanoylglycerol (12-methyl-tridecanoyl, iso-C14) + Diphosphate | cytosol | - | 568816.8.peg.1589 | -
PSSAI14: isotetradecanoyl-CDPdiacylglycerol-serine O-phosphatidyltransferase | CDP-1,2-diisotetradecanoylglycerol (12-methyl-tridecanoyl, iso-C14) + L-serine => CMP + H+ + Phosphatidylserine (12-methyl-tridecanoyl, iso-C14) | cytosol | - | 568816.8.peg.1136 | -
PSDI14: isotetradecanoyl-phosphatidylserine decarboxylase | H+ + Phosphatidylserine (12-methyl-tridecanoyl, iso-C14) => CO2 + Phosphatidylethanolamine (12-methyl-tridecanoyl, iso-C14) | cytosol | - | 568816.8.peg.1137 | -
G3PATI14: isotetradecanoyl-glycerol-3-phosphate O-acyltransferase | Glycerol 3-phosphate + H+ + fa1coa,Iso-C14:0 CoA Isotetradecanoyl-CoA => 1-isotetradecanoyl-sn-glycerol 3-phosphate (12-methyl-tridecanoyl, iso-C14) + CoA | cytosol | - | 568816.8.peg.1144 and 568816.8.peg.1606 | -
ACOAAGPATI15: isopentadecanoyl-1-acylglycerol-3-phosphate O-acyltransferase | 1-isopentadecanoyl-sn-glycerol 3-phosphate (13-methyl-tetradecanoyl, iso-C15) + fa3coa,Iso-C15:0 CoA Isopentadecanoyl-CoA => CoA + H+ + 1,2-diisopentadecanoyl-sn-glycerol 3-phosphate (13-methyl-tetradecanoyl, iso-C15) | cytosol | - | 568816.8.peg.1148 | -
DASYNI15: isopentadecanoyl-phosphatidate cytidylyltransferase | CTP + H+ + 1,2-diisopentadecanoyl-sn-glycerol 3-phosphate (13-methyl-tetradecanoyl, iso-C15) => CDP-1,2-diisopentadecanoylglycerol (13-methyl-tetradecanoyl, iso-C15) + Diphosphate | cytosol | - | 568816.8.peg.1589 | -
PSSAI15: isopentadecanoyl-CDPdiacylglycerol-serine O-phosphatidyltransferase | CDP-1,2-diisopentadecanoylglycerol (13-methyl-tetradecanoyl, iso-C15) + L-serine => CMP + H+ + Phosphatidylserine (13-methyl-tetradecanoyl, iso-C15) | cytosol | - | 568816.8.peg.1136 | -
PSDI15: isopentadecanoyl-phosphatidylserine decarboxylase | H+ + Phosphatidylserine (13-methyl-tetradecanoyl, iso-C15) => CO2 + Phosphatidylethanolamine (13-methyl-tetradecanoyl, iso-C15) | cytosol | - | 568816.8.peg.1137 | -
G3PATI15: isopentadecanoyl-glycerol-3-phosphate O-acyltransferase | Glycerol 3-phosphate + H+ + fa3coa,Iso-C15:0 CoA Isopentadecanoyl-CoA => 1-isopentadecanoyl-sn-glycerol 3-phosphate (13-methyl-tetradecanoyl, iso-C15) + CoA | cytosol | - | 568816.8.peg.1144 and 568816.8.peg.1606 | -
ACOAAGPATI17: isoheptadecanoyl-1-acylglycerol-3-phosphate O-acyltransferase | 1-isoheptadecanoyl-sn-glycerol 3-phosphate (15-methyl-hexadecanoyl, iso-C17) + fa11coa, Iso-C17:0 CoA Isoheptadecanoyl-CoA => CoA + 1,2-diisoheptadecanoyl-sn-glycerol 3-phosphate (15-methyl-hexadecanoyl, iso-C17) | cytosol | - | 568816.8.peg.1148 | -
DASYNI17: isoheptadecanoyl-phosphatidate cytidylyltransferase | CTP + H+ + 1,2-diisoheptadecanoyl-sn-glycerol 3-phosphate (15-methyl-hexadecanoyl, iso-C17) => CDP-1,2-diisoheptadecanoylglycerol (15-methyl-hexadecanoyl, iso-C17) + Diphosphate | cytosol | - | 568816.8.peg.1589 | -
PGSAI17: isoheptadecanoyl-CDPdiacylglycerolsn-glycerol-3-phosphate 3-phosphatidyltransferase | CDP-1,2-diisoheptadecanoylglycerol (15-methyl-hexadecanoyl, iso-C17) + Glycerol 3-phosphate => CMP + H+ + Phosphatidylglycerophosphate (15-methyl-hexadecanoyl, iso-C17) | cytosol | - | - | -
PGPPI17: isoheptadecanoyl-Phosphatidylglycerophosphate phosphohydrolase | H2O + Phosphatidylglycerophosphate (15-methyl-hexadecanoyl, iso-C17) => Phosphatidylglycerol (15-methyl-hexadecanoyl, iso-C17) + phosphate | cytosol | - | - | -
PSSAI17: isoheptadecanoyl-CDPdiacylglycerol-serine O-phosphatidyltransferase | CDP-1,2-diisoheptadecanoylglycerol (15-methyl-hexadecanoyl, iso-C17) + L-serine => CMP + H+ + Phosphatidylserine (15-methyl-hexadecanoyl, iso-C17) | cytosol | - | 568816.8.peg.1136 | -
PSDI17: isoheptadecanoyl-phosphatidylserine decarboxylase | H+ + Phosphatidylserine (15-methyl-hexadecanoyl, iso-C17) => CO2 + Phosphatidylethanolamine (15-methyl-hexadecanoyl, iso-C17) | cytosol | - | 568816.8.peg.1137 | -
G3PATI17: isoheptadecanoyl-glycerol-3-phosphate O-acyltransferase | Glycerol 3-phosphate + fa11coa, Iso-C17:0 CoA Isoheptadecanoyl-CoA => 1-isoheptadecanoyl-sn-glycerol 3-phosphate (15-methyl-hexadecanoyl, iso-C17) + CoA | cytosol | - | 568816.8.peg.1144 and 568816.8.peg.1606 | -
ACOAAGPATI16: isohexadecanoyl-1-acylglycerol-3-phosphate O-acyltransferase | 1-isohexadecanoyl-sn-glycerol 3-phosphate (14-methyl-pentadecanoyl, iso-C16) + fa6coa,Iso-C16:0 CoA Isohexadecanoyl-CoA => CoA + H+ + 1,2-diisohexadecanoyl-sn-glycerol 3-phosphate (14-methyl-pentadecanoyl, iso-C16) | cytosol | - | 568816.8.peg.1148 | -
DASYNI16: isohexadecanoyl-phosphatidate cytidylyltransferase | CTP + H+ + 1,2-diisohexadecanoyl-sn-glycerol 3-phosphate (14-methyl-pentadecanoyl, iso-C16) => CDP-1,2-diisohexadecanoylglycerol (14-methyl-pentadecanoyl, iso-C16) + Diphosphate | cytosol | - | 568816.8.peg.1589 | -
PSSAI16: isohexadecanoyl-CDPdiacylglycerol-serine O-phosphatidyltransferase | CDP-1,2-diisohexadecanoylglycerol (14-methyl-pentadecanoyl, iso-C16) + L-serine => CMP + H+ + Phosphatidylserine (14-methyl-pentadecanoyl, iso-C16) | cytosol | - | 568816.8.peg.1136 | -
PSDI16: isohexadecanoyl-phosphatidylserine decarboxylase | H+ + Phosphatidylserine (14-methyl-pentadecanoyl, iso-C16) => CO2 + Phosphatidylethanolamine (14-methyl-pentadecanoyl, iso-C16) | cytosol | - | 568816.8.peg.1137 | -
G3PATI16: isohexadecanoyl-glycerol-3-phosphate O-acyltransferase | Glycerol 3-phosphate + H+ + fa6coa,Iso-C16:0 CoA Isohexadecanoyl-CoA => 1-isohexadecanoyl-sn-glycerol 3-phosphate (14-methyl-pentadecanoyl, iso-C16) + CoA | cytosol | - | 568816.8.peg.1144 and 568816.8.peg.1606 | -
ACOAAGPATAI15: anteisopentadecanoyl-1-acylglycerol-3-phosphate O-acyltransferase | 1-anteisopentadecanoyl-sn-glycerol 3-phosphate (12-methyl-tetradecanoyl, anteiso-C15) + fa4coa,Anteiso-C15:0 CoA Anteisopentadecanoyl-CoA => CoA + H+ + 1,2-dianteisopentadecanoyl-sn-glycerol 3-phosphate (12-methyl-tetradecanoyl, anteiso-C15) | cytosol | - | 568816.8.peg.1148 | -
DASYNAI15: anteisopentadecanoyl-phosphatidate cytidylyltransferase | CTP + H+ + 1,2-dianteisopentadecanoyl-sn-glycerol 3-phosphate (12-methyl-tetradecanoyl, anteiso-C15) => CDP-1,2-dianteisopentadecanoylglycerol (12-methyl-tetradecanoyl, anteiso-C15) + Diphosphate | cytosol | - | 568816.8.peg.1589 | -
PSSAAI15: anteisopentadecanoyl-CDPdiacylglycerol-serine O-phosphatidyltransferase | CDP-1,2-dianteisopentadecanoylglycerol (12-methyl-tetradecanoyl, anteiso-C15) + L-serine => CMP + H+ + Phosphatidylserine (12-methyl-tetradecanoyl, anteiso-C15) | cytosol | - | 568816.8.peg.1136 | -
PSDAI15: anteisopentadecanoyl-phosphatidylserine decarboxylase | H+ + Phosphatidylserine (12-methyl-tetradecanoyl, anteiso-C15) => CO2 + Phosphatidylethanolamine (12-methyl-tetradecanoyl, anteiso-C15) | cytosol | - | 568816.8.peg.1137 | -
G3PATAI15: anteisopentadecanoyl-glycerol-3-phosphate O-acyltransferase | fa4coa,Anteiso-C15:0 CoA Anteisopentadecanoyl-CoA + Glycerol 3-phosphate + H+ => 1-anteisopentadecanoyl-sn-glycerol 3-phosphate (12-methyl-tetradecanoyl, anteiso-C15) + CoA | cytosol | - | 568816.8.peg.1144 and 568816.8.peg.1606 | -
ACOAAGPATAI17: anteisoheptadecanoyl-1-acylglycerol-3-phosphate O-acyltransferase | 1-anteisoheptadecanoyl-sn-glycerol 3-phosphate (14-methyl-hexadecanoyl, anteiso-C17) + fa12coa,Anteiso-C17:0 CoA Anteisoheptadecanoyl-CoA => CoA + 1,2-dianteisoheptadecanoyl-sn-glycerol 3-phosphate (14-methyl-hexadecanoyl, anteiso-C17) | cytosol | - | 568816.8.peg.1148 | -
DASYNAI17: anteisoheptadecanoyl-phosphatidate cytidylyltransferase | CTP + H+ + 1,2-dianteisoheptadecanoyl-sn-glycerol 3-phosphate (14-methyl-hexadecanoyl, anteiso-C17) => CDP-1,2-dianteisoheptadecanoylglycerol (14-methyl-hexadecanoyl, anteiso-C17) + Diphosphate | cytosol | - | 568816.8.peg.1589 | -
PGSAAI17: anteisoheptadecanoyl-CDPdiacylglycerolsn-glycerol-3-phosphate 3-phosphatidyltransferase | CDP-1,2-dianteisoheptadecanoylglycerol (14-methyl-hexadecanoyl, anteiso-C17) + Glycerol 3-phosphate => CMP + H+ + Phosphatidylglycerophosphate (14-methyl-hexadecanoyl, anteiso-C17) | cytosol | - | - | -
PGPPAI17: anteisoheptadecanoyl-Phosphatidylglycerophosphate phosphohydrolase | H2O + Phosphatidylglycerophosphate (14-methyl-hexadecanoyl, anteiso-C17) => Phosphatidylglycerol (14-methyl-hexadecanoyl, anteiso-C17) + phosphate | cytosol | - | - | -
PSSAAI17: anteisoheptadecanoyl-CDPdiacylglycerol-serine O-phosphatidyltransferase | CDP-1,2-dianteisoheptadecanoylglycerol (14-methyl-hexadecanoyl, anteiso-C17) + L-serine => CMP + H+ + Phosphatidylserine (14-methyl-hexadecanoyl, anteiso-C17) | cytosol | - | 568816.8.peg.1136 | -
PSDAI17: anteisoheptadecanoyl-phosphatidylserine decarboxylase | H+ + Phosphatidylserine (14-methyl-hexadecanoyl, anteiso-C17) => CO2 + Phosphatidylethanolamine (14-methyl-hexadecanoyl, anteiso-C17) | cytosol | - | 568816.8.peg.1137 | -
G3PATAI17: anteisoheptadecanoyl-glycerol-3-phosphate O-acyltransferase | fa12coa,Anteiso-C17:0 CoA Anteisoheptadecanoyl-CoA + Glycerol 3-phosphate => 1-anteisoheptadecanoyl-sn-glycerol 3-phosphate (14-methyl-hexadecanoyl, anteiso-C17) + CoA | cytosol | - | 568816.8.peg.1144 and 568816.8.peg.1606 | -
G3PAT120: glycerol-3-phosphate acyltransferase (C12:0) | Dodecanoyl-ACP (n-C12:0ACP) + Glycerol 3-phosphate => 1-acyl-sn-glycerol 3-phosphate(2-) + acyl carrier protein | cytosol | 2.3.1.15 | 568816.8.peg.1144 and 568816.8.peg.1606 | -
AGPAT120: 1-tetradecanoyl-sn-glycerol 3-phosphate O-acyltransferase (n-C12:0) | 1-acyl-sn-glycerol 3-phosphate(2-) + Dodecanoyl-ACP (n-C12:0ACP) => acyl carrier protein + 1,2-didodecanoyl-sn-glycerol 3-phosphate | cytosol | 2.3.1.51 | 568816.8.peg.1148 | -
DASYN120: CDP-diacylglycerol synthetase (n-C12:0) | CTP + H+ + 1,2-didodecanoyl-sn-glycerol 3-phosphate => CDP-1,2-didodecanoylglycerol + Diphosphate | cytosol | 2.7.7.41 | 568816.8.peg.1589 | -
PSSA120: Phosphatidylserine syntase (n-C12:0) | CDP-1,2-didodecanoylglycerol + L-serine => CMP + H+ + phosphatidylserine (didodecanoyl, n-C12:0) | cytosol | 2.7.8.8 | 568816.8.peg.1136 | -
PSD120: Phosphatidylserine decarboxylase (n-C12:0) | H+ + phosphatidylserine (didodecanoyl, n-C12:0) => CO2 + phosphatidylethanolamine (didodecanoyl, n-C12:0) | cytosol | 4.1.1.65 | 568816.8.peg.1137 | -
G3PAT140: glycerol-3-phosphate acyltransferase (C14:0) | Glycerol 3-phosphate + Myristoyl-ACP (n-C14:0ACP) => 1-tetradecanoyl-sn-glycerol 3-phosphate + acyl carrier protein | cytosol | 2.3.1.15 | 568816.8.peg.1144 and 568816.8.peg.1606 | -
AGPAT140: 1-tetradecanoyl-sn-glycerol 3-phosphate O-acyltransferase (n-C14:0) | 1-tetradecanoyl-sn-glycerol 3-phosphate + Myristoyl-ACP (n-C14:0ACP) => acyl carrier protein + 1,2-ditetradecanoyl-sn-glycerol 3-phosphate | cytosol | 2.3.1.51 | 568816.8.peg.1148 | -
G3PAT141: glycerol-3-phosphate acyltransferase (C14:1) | Glycerol 3-phosphate + cis-tetradec-7-enoyl-[acyl-carrier protein] (n-C14:1) => 1-tetradec-7-enoyl-sn-glycerol 3-phosphate + acyl carrier protein | cytosol | 2.3.1.15 | 568816.8.peg.1144 and 568816.8.peg.1606 | -
AGPAT141: 1-tetradec-7-enoyl-sn-glycerol 3-phosphate O-acyltransferase (n-C14:1) | 1-tetradec-7-enoyl-sn-glycerol 3-phosphate + cis-tetradec-7-enoyl-[acyl-carrier protein] (n-C14:1) => acyl carrier protein + 1,2-ditetradec-7-enoyl-sn-glycerol 3-phosphate | cytosol | 2.3.1.51 | 568816.8.peg.1148 | -
DASYN141: CDP-diacylglycerol synthetase (n-C14:1) | CTP + H+ + 1,2-ditetradec-7-enoyl-sn-glycerol 3-phosphate => CDP-1,2-ditetradec-7-enoylglycerol + Diphosphate | cytosol | 2.7.7.41 | 568816.8.peg.1589 | -
PSSA141: Phosphatidylserine syntase (n-C14:1) | CDP-1,2-ditetradec-7-enoylglycerol + L-serine => CMP + H+ + phosphatidylserine (ditetradec-7-enoyl, n-C14:1) | cytosol | - | 568816.8.peg.1136 | -
PSD141: Phosphatidylserine decarboxylase (n-C14:1) | H+ + phosphatidylserine (ditetradec-7-enoyl, n-C14:1) => CO2 + phosphatidylethanolamine (ditetradec-7-enoyl, n-C14:1) | cytosol | - | 568816.8.peg.1137 | -
G3PAT160: glycerol-3-phosphate acyltransferase (C16:0) | Glycerol 3-phosphate + Palmitoyl-ACP (n-C16:0ACP) => 1-hexadecanoyl-sn-glycerol 3-phosphate + acyl carrier protein | cytosol | 2.3.1.15 | 568816.8.peg.1144 and 568816.8.peg.1606 | -
AGPAT160: 1-hexadecanoyl-sn-glycerol 3-phosphate O-acyltransferase (n-C16:0) | 1-hexadecanoyl-sn-glycerol 3-phosphate + Palmitoyl-ACP (n-C16:0ACP) => acyl carrier protein + 1,2-dihexadecanoyl-sn-glycerol 3-phosphate | cytosol | 2.3.1.51 | 568816.8.peg.1148 | -
G3PAT161: glycerol-3-phosphate acyltransferase (C16:1) | Glycerol 3-phosphate + cis-hexadec-9-enoyl-[acyl-carrier protein] (n-C16:1) => 1-hexadec-9-enoyl-sn-glycerol 3-phosphate + acyl carrier protein | cytosol | 2.3.1.15 | 568816.8.peg.1144 and 568816.8.peg.1606 | -
AGPAT161: 1-hexadec-7-enoyl-sn-glycerol 3-phosphate O-acyltransferase (n-C16:1) | 1-hexadec-9-enoyl-sn-glycerol 3-phosphate + cis-hexadec-9-enoyl-[acyl-carrier protein] (n-C16:1) => acyl carrier protein + 1,2-dihexadec-9-enoyl-sn-glycerol 3-phosphate | cytosol | 2.3.1.51 | 568816.8.peg.1148 | -
DASYN161: CDP-diacylglycerol synthetase (n-C16:1) | CTP + H+ + 1,2-dihexadec-9-enoyl-sn-glycerol 3-phosphate => CDP-1,2-dihexadec-9-enoylglycerol + Diphosphate | cytosol | 2.7.7.41 | 568816.8.peg.1589 | -
PSSA161: Phosphatidylserine syntase (n-C16:1) | CDP-1,2-dihexadec-9-enoylglycerol + L-serine => CMP + H+ + phosphatidylserine (dihexadec-9-enoyl, n-C16:1) | cytosol | 2.7.8.8 | 568816.8.peg.1136 | -
PSD161: Phosphatidylserine decarboxylase (n-C16:1) | H+ + phosphatidylserine (dihexadec-9-enoyl, n-C16:1) => CO2 + phosphatidylethanolamine (dihexadec-9enoyl, n-C16:1) | cytosol | 4.1.1.65 | 568816.8.peg.1137 | -
G3PAT180: glycerol-3-phosphate acyltransferase (C18:0) | Glycerol 3-phosphate + Octadecanoyl-ACP (n-C18:0ACP) => 1-octadecanoyl-sn-glycerol 3-phosphate + acyl carrier protein | cytosol | 2.3.1.15 | 568816.8.peg.1144 and 568816.8.peg.1606 | -
AGPAT180: 1-octadecanoyl-sn-glycerol 3-phosphate O-acyltransferase (n-C18:0) | 1-octadecanoyl-sn-glycerol 3-phosphate + Octadecanoyl-ACP (n-C18:0ACP) => acyl carrier protein + 1,2-dioctadecanoyl-sn-glycerol 3-phosphate | cytosol | 2.3.1.51 | 568816.8.peg.1148 | -
G3PAT181: glycerol-3-phosphate acyltransferase (C18:1) | Glycerol 3-phosphate + cis-octadec-11-enoyl-[acyl-carrier protein] (n-C18:1) => 1-octadec-11-enoyl-sn-glycerol 3-phosphate + acyl carrier protein | cytosol | 2.3.1.15 | 568816.8.peg.1144 and 568816.8.peg.1606 | -
AGPAT181: 1-octadec-7-enoyl-sn-glycerol 3-phosphate O-acyltransferase (n-C18:1) | 1-octadec-11-enoyl-sn-glycerol 3-phosphate + cis-octadec-11-enoyl-[acyl-carrier protein] (n-C18:1) => acyl carrier protein + 1,2-dioctadec-11-enoyl-sn-glycerol 3-phosphate | cytosol | 2.3.1.51 | 568816.8.peg.1148 | -
DASYN181: CDP-diacylglycerol synthetase (n-C18:1) | CTP + H+ + 1,2-dioctadec-11-enoyl-sn-glycerol 3-phosphate => CDP-1,2-dioctadec-11-enoylglycerol + Diphosphate | cytosol | 2.7.7.41 | 568816.8.peg.1589 | -
PSSA181: Phosphatidylserine syntase (n-C18:1) | CDP-1,2-dioctadec-11-enoylglycerol + L-serine => CMP + H+ + phosphatidylserine (dioctadec-11-enoyl, n-C18:1) | cytosol | 2.7.8.8 | 568816.8.peg.1136 | -
PSD181: Phosphatidylserine decarboxylase (n-C18:1) | H+ + phosphatidylserine (dioctadec-11-enoyl, n-C18:1) => CO2 + phosphatidylethanolamine (dioctadec-11-enoyl, n-C18:1) | cytosol | 4.1.1.65 | 568816.8.peg.1137 | -
G3PCT: glycerol-3-phosphate cytidylyltransferase | CTP + Glycerol 3-phosphate + H+ => CDPglycerol + Diphosphate | cytosol | 2.7.7.39 | 568816.8.peg.977 | -
G3PD1: Glycerol-3-Phosphate Dehydrogenase (NAD) | Glycerol 3-phosphate + NAD+ <=> Dihydroxyacetone phosphate + H+ + NADH | cytosol | 1.1.1.8, 1.1.1.94 | 568816.8.peg.1143 | -
ALKP: Alkaline Phosphatase | Dihydroxyacetone phosphate + H2O => glycerone + phosphate | cytosol | 3.1.3, 3.1.3.1, 3.1.3.2 | 568816.8.peg.866 | -
G3PD2: glycerol-3-phosphate dehydrogenase (NADP) | Glycerol 3-phosphate + NADP+ => Dihydroxyacetone phosphate + H+ + NADPH | cytosol | 1.1.1.94 | 568816.8.peg.1143 | -